Cardiolipin Biosynthesis CL(16:0/23:0/23:0/25:0) (SMP0282624)

Organism: Mus musculus
Category: Metabolite Pathway / Metabolic

Summary:
Cardiolipin (CL) is an important component of the inner mitochondrial membrane where it constitutes about 20% of the total lipid composition. It is essential for the optimal function of numerous enzymes that are involved in mitochondrial energy metabolism (Wikipedia). Cardiolipin biosynthesis occurs mainly in the mitochondria, but there also exists an alternative synthesis route for CDP-diacylglycerol that takes place in the endoplasmic reticulum. This second route may supplement this pathway. All membrane-localized enzymes are coloured dark green in the image. First, dihydroxyacetone phosphate (or glycerone phosphate) from glycolysis is used by the cytosolic enzyme glycerol-3-phosphate dehydrogenase [NAD(+)] to synthesize sn-glycerol 3-phosphate. Second, the mitochondrial outer membrane enzyme glycerol-3-phosphate acyltransferase esterifies an acyl-group to the sn-1 position of sn-glycerol 3-phosphate to form 1-acyl-sn-glycerol 3-phosphate (lysophosphatidic acid or LPA). Third, the enzyme 1-acyl-sn-glycerol-3-phosphate acyltransferase converts LPA into phosphatidic acid (PA or 1,2-diacyl-sn-glycerol 3-phosphate) by esterifying an acyl-group to the sn-2 position of the glycerol backbone. PA is then transferred to the inner mitochondrial membrane to continue cardiolipin synthesis. Fourth, magnesium-dependent phosphatidate cytidylyltransferase catalyzes the conversion of PA into CDP-diacylglycerol. Fifth, CDP-diacylglycerol--glycerol-3-phosphate 3-phosphatidyltransferase synthesizes phosphatidylglycerophosphate (PGP). Sixth, phosphatidylglycerophosphatase and protein-tyrosine phosphatase dephosphorylates PGP to form phosphatidylglycerol (PG). Last, cardiolipin synthase catalyzes the synthesis of cardiolipin by transferring a phosphatidyl group from a second CDP-diacylglycerol to PG. It requires a divalent metal cation cofactor.

References:
PMID 3027100, PMID 3755721, PMID 3015943, PMID 1721057, PMID 16682971, PMID 16141072